One subsystem of Path2Models BMID000000140872, a genome-scale metabolic model of Lactobacillus fermentum (strain NBRC 3956 / LMG 18251): 84 reactions and 112 genes.
The model assigns no subsystems; reactions are grouped by the KEGG pathway of their KEGG reaction, so a group may be only a fragment of its pathway. Arrows are two-way because the pipeline did not curate directions.

1. ATP:pyruvate 2-O-phosphotransferase, EC 2.7.1.40
   pyruvate + ATP ⇌ H(+) + ADP + phosphoenolpyruvate  (intracellular)
   Genes: LAF_0868 or LAF_1008 or MetaCyc_GJ2S_913_MONOMER

2. GTP:pyruvate 2-O-phosphotransferase, EC 2.7.1.40
   H(+) + pyruvate + GTP ⇌ H(+) + GDP(2-) + phosphoenolpyruvate  (intracellular)
   Genes: LAF_0868 or LAF_1008

3. 2'-Deoxyguanosine 5'-diphosphate:oxidized-thioredoxin 2'-oxidoreductase, EC 1.17.4.1
   thioredoxin + GDP(2-) ⇌ thioredoxin disulfide + H2O + dGDP  (intracellular)
   Genes: LAF_0279 or LAF_0280 or MetaCyc_GJ2S_299_MONOMER or MetaCyc_GJ2S_300_MONOMER or MetaCyc_GJ2S_1741_MONOMER or MetaCyc_GJ2S_1742_MONOMER or MetaCyc_GJ2S_1743_MONOMER or MetaCyc_GJ2S_1744_MONOMER or MetaCyc_GJ2S_1826_MONOMER

4. ATP:dGMP phosphotransferase, EC 2.7.4.12, 2.7.4.8
   dGDP + ADP ⇌ ATP + dGMP(2-)  (intracellular)
   Genes: LAF_1255 or LAF_1666

5. 2'-Deoxyguanosine 5'-triphosphate diphosphohydrolase, EC 3.5.4.25, 3.6.1.-, 3.6.1.19, 3.6.1.23, 3.6.1.55, 3.6.1.56
   H2O + dGTP(3-) ⇌ H(+) + diphosphate(3-) + dGMP(2-)  (intracellular)
   Genes: LAF_0532

6. ATP:deoxyguanosine 5'-phosphotransferase, EC 2.7.1.113, 2.7.1.74
   H(+) + dGMP(2-) + ADP ⇌ ATP + 2'-deoxyguanosine  (intracellular)
   Genes: MetaCyc_GJ2S_1394_MONOMER or MetaCyc_GJ2S_1603_MONOMER

7. Deoxyguanosine:orthophosphate ribosyltransferase, EC 2.4.2.1, 2.4.2.4
   guanine + 2-deoxy-alpha-D-ribose 1-phosphate(2-) ⇌ 2'-deoxyguanosine + phosphate  (intracellular)

8. 5-phosphoribosylamine:diphosphate phospho-alpha-D-ribosyltransferase (glutamate-amidating), EC 2.4.2.14
   H2O + L-glutamine zwitterion + 5-phosphoribosyl diphosphate ⇌ diphosphate(3-) + 5-phosphonato-D-ribosylaminium(1-) + L-glutamate  (intracellular)
   Genes: LAF_0128 or MetaCyc_GJ2S_130_MONOMER

9. 5'-Phosphoribosylformylglycinamide:L-glutamine amido-ligase (ADP-forming), EC 6.3.5.3
   H2O + ATP + L-glutamine zwitterion + N(2)-formyl-N(1)-(5-phospho-D-ribosyl)glycinamide(2-) ⇌ H(+) + 2-(Formamido)-N1-(5-prime-phosphoribosyl)acetamidine + ADP + L-glutamate + phosphate  (intracellular)
   Genes: LAF_0125 or LAF_0126 or LAF_0127 or MetaCyc_GJ2S_127_MONOMER or MetaCyc_GJ2S_128_MONOMER or MetaCyc_GJ2S_129_MONOMER

10. 2-(Formamido)-N1-(5-phosphoribosyl)acetamidine cyclo-ligase (ADP-forming), EC 6.3.3.1
   H(+) + ATP + 2-(Formamido)-N1-(5-prime-phosphoribosyl)acetamidine ⇌ H(+) + 5-amino-1-(5-phosphonato-D-ribosyl)imidazol-3-ium + ADP + phosphate  (intracellular)
   Genes: LAF_0129 or MetaCyc_GJ2S_131_MONOMER

11. 5-amino-1-(5-phospho-D-ribosyl)imidazole:carbon-dioxide ligase (ADP-forming), EC 6.3.4.18
   2 H(+) + 5-carboxylatoamino-1-(5-O-phosphonato-D-ribosyl)imidazole(3-) + ADP + phosphate ⇌ ATP + 5-amino-1-(5-phosphonato-D-ribosyl)imidazol-3-ium + bicarbonate  (intracellular)
   Genes: LAF_0119 or LAF_1477 or MetaCyc_GJ2S_121_MONOMER

12. 1-(5-phospho-D-ribosyl)-5-amino-4-imidazolecarboxylate carboxy-lyase, EC 4.1.1.21
   2 H(+) + 5-amino-1-(5-phosphonato-D-ribosyl)imidazole-4-carboxylate ⇌ CO(2) + 5-amino-1-(5-phosphonato-D-ribosyl)imidazol-3-ium  (intracellular)
   Genes: MetaCyc_GJ2S_120_MONOMER or MetaCyc_GJ2S_121_MONOMER or MetaCyc_GJ2S_1540_MONOMER

13. allantoate amidinohydrolase (decarboxylating), EC 3.5.3.9
   2 H(+) + H2O + allantoate ⇌ CO(2) + NH4(+) + (S)-2-ureidoglycine  (intracellular)
   Genes: LAF_0160 or MetaCyc_GJ2S_169_MONOMER

14. Ureidoglycine aminohydrolase, EC 3.5.3.-, 3.5.3.9
   H2O + (S)-2-ureidoglycine ⇌ NH4(+) + (-)-ureidoglycolate  (intracellular)
   Genes: LAF_0162

15. Guanine aminohydrolase, EC 3.5.4.3
   H(+) + H2O + guanine ⇌ NH4(+) + 9H-xanthine  (intracellular)
   Genes: LAF_1014 or MetaCyc_GJ2S_1060_MONOMER

16. ATP:carbamate phosphotransferase, EC 2.7.2.2
   2 H(+) + carbamoyl phosphate(2-) + ADP ⇌ CO(2) + NH4(+) + ATP  (intracellular)
   Genes: LAF_0299 or MetaCyc_GJ2S_319_MONOMER

17. R04732, EC 4.1.1.-
   H(+) + CO(2) + 4-aminoimidazole ⇌ H(+) + 5-Amino-4-imidazole carboxylate  (intracellular)

18. R04857, EC 3.5.3.-
   H(+) + H(+) + H2O + 4-ureido-5-imidazole carboxylate ⇌ CO(2) + NH4(+) + 5-Amino-4-imidazole carboxylate  (intracellular)

19. Adenosine aminohydrolase, EC 3.5.4.4
   H(+) + H2O + adenosine ⇌ NH4(+) + inosine  (intracellular)
   Genes: MetaCyc_GJ2S_302_MONOMER

20. Inosine ribohydrolase, EC 3.2.2.1, 3.2.2.2, 3.2.2.8
   H2O + inosine ⇌ hypoxanthine + beta-D-ribose  (intracellular)
   Genes: LAF_1704

21. Adenosine ribohydrolase, EC 3.2.2.1, 3.2.2.7, 3.2.2.8
   H2O + adenosine ⇌ adenine + beta-D-ribose  (intracellular)
   Genes: LAF_1704

22. Guanosine ribohydrolase, EC 3.2.2.1, 3.2.2.2, 3.2.2.8
   H2O + guanosine ⇌ guanine + beta-D-ribose  (intracellular)
   Genes: LAF_1704

23. Xanthosine ribohydrolase, EC 3.2.2.1
   H2O + xanthosine ⇌ 9H-xanthine + beta-D-ribose  (intracellular)
   Genes: LAF_1704

24. XMP:pyrophosphate phosphoribosyltransferase, EC 2.4.2.22, 2.4.2.8
   9H-xanthine + 5-phosphoribosyl diphosphate ⇌ diphosphate(3-) + 5'-xanthylate(2-)  (intracellular)
   Genes: LAF_0220 or LAF_1478 or MetaCyc_GJ2S_1541_MONOMER

25. ATP:polynucleotide adenylyltransferase, EC 2.7.7.19, 2.7.7.48, 2.7.7.6
   ATP + A 3'-phosphopolynucleotide ⇌ diphosphate(3-) + A 3'-phosphopolynucleotide  (intracellular)
   Genes: LAF_0201 or LAF_1254 or LAF_1489 or LAF_1522 or LAF_1523

26. GTP:RNA guanylyltransferase (DNA-directed), EC 2.7.7.48, 2.7.7.6
   A 3'-phosphopolynucleotide + GTP ⇌ diphosphate(3-) + A 3'-phosphopolynucleotide  (intracellular)
   Genes: LAF_0201 or LAF_1254 or LAF_1489 or LAF_1522 or LAF_1523

27. Deoxyadenosine 5'-triphosphate:DNA deoxynucleotidyltransferase (DNA-directed), EC 2.7.7.7
   diphosphate(3-) + DNA ⇌ dATP + DNA  (intracellular)
   Genes: LAF_0002 or LAF_0283 or LAF_0289 or LAF_0377 or LAF_0611 or LAF_0722 or LAF_0867 or LAF_1317

28. 2'-Deoxyadenosine 5'-triphosphate:oxydized-thioredoxin 2'-oxidoreductase, EC 1.17.4.2
   thioredoxin + ATP ⇌ thioredoxin disulfide + H2O + dATP  (intracellular)
   Genes: LAF_1376

29. ATP:dADP phosphotransferase, EC 2.7.4.6
   ATP + dADP ⇌ dATP + ADP  (intracellular)
   Genes: LAF_1008 or LAF_0868 or MetaCyc_GJ2S_1053_MONOMER

30. dATP:pyruvate 2-O-phosphotransferase, EC 2.7.1.40
   pyruvate + dATP ⇌ H(+) + dADP + phosphoenolpyruvate  (intracellular)
   Genes: LAF_0868 or LAF_1008

31. 2'-Deoxyadenosine 5'-diphosphate:oxidized-thioredoxin 2'-oxidoreductase, EC 1.17.4.1
   thioredoxin + ADP ⇌ thioredoxin disulfide + H2O + dADP  (intracellular)
   Genes: LAF_0279 or LAF_0280 or MetaCyc_GJ2S_1744_MONOMER or MetaCyc_GJ2S_1826_MONOMER

32. ATP:dAMP phosphotransferase, EC 2.7.4.11, 2.7.4.3
   dADP + ADP ⇌ ATP + dAMP  (intracellular)
   Genes: LAF_1494

33. 2'-Deoxyguanosine 5'-triphosphate:oxydized-thioredoxin 2'-oxidoreductase, EC 1.17.4.2
   thioredoxin + GTP ⇌ thioredoxin disulfide + H2O + dGTP(3-)  (intracellular)
   Genes: LAF_1376

34. ATP:dGDP phosphotransferase, EC 2.7.4.6
   H(+) + ATP + dGDP ⇌ dGTP(3-) + ADP  (intracellular)
   Genes: LAF_1008 or LAF_0868 or MetaCyc_GJ2S_1053_MONOMER

35. Deoxyguanosine 5'-triphosphate:DNA deoxynucleotidyltransferase (DNA-directed), EC 2.7.7.7
   diphosphate(3-) + DNA ⇌ dGTP(3-) + DNA  (intracellular)
   Genes: LAF_0002 or LAF_0283 or LAF_0289 or LAF_0377 or LAF_0611 or LAF_0722 or LAF_0867 or LAF_1317

36. dGTP:pyruvate 2-O-phosphotransferase, EC 2.7.1.40
   pyruvate + dGTP(3-) ⇌ H(+) + dGDP + phosphoenolpyruvate  (intracellular)
   Genes: LAF_0868 or LAF_1008

37. AMP:diphosphate phospho-D-ribosyltransferase, EC 2.4.2.7, 2.4.2.8
   adenine + 5-phosphoribosyl diphosphate ⇌ diphosphate(3-) + AMP  (intracellular)
   Genes: LAF_0630 or LAF_0926 or MetaCyc_GJ2S_674_MONOMER or MetaCyc_GJ2S_971_MONOMER

38. IMP:diphosphate phospho-D-ribosyltransferase, EC 2.4.2.8
   hypoxanthine + 5-phosphoribosyl diphosphate ⇌ diphosphate(3-) + IMP(2-)  (intracellular)
   Genes: LAF_0220 or MetaCyc_GJ2S_230_MONOMER or MetaCyc_GJ2S_1541_MONOMER

39. IMP:L-aspartate ligase (GDP-forming), EC 6.3.4.4
   H(+) + IMP(2-) + L-aspartate(1-) + GTP ⇌ 2 H(+) + GDP(2-) + N(6)-(1,2-dicarboxylatoethyl)-AMP(4-) + phosphate  (intracellular)
   Genes: LAF_0044 or MetaCyc_GJ2S_45_MONOMER

40. N6-(1,2-dicarboxyethyl)AMP AMP-lyase (fumarate-forming), EC 4.3.2.2
   AMP + fumarate(2-) ⇌ N(6)-(1,2-dicarboxylatoethyl)-AMP(4-)  (intracellular)
   Genes: LAF_0120 or MetaCyc_GJ2S_122_MONOMER

41. ATP:GMP phosphotransferase, EC 2.7.4.8
   H(+) + GMP(3-) + ATP ⇌ GDP(2-) + ADP  (intracellular)
   Genes: LAF_1255 or LAF_1666 or MetaCyc_GJ2S_1302_MONOMER or MetaCyc_GJ2S_1735_MONOMER

42. ATP:GDP phosphotransferase, EC 2.7.4.6, 2.7.4.8
   H(+) + GTP + ADP ⇌ ATP + GDP(2-)  (intracellular)
   Genes: LAF_1008 or LAF_0868 or MetaCyc_GJ2S_1053_MONOMER

43. GTP phosphohydrolase, EC 3.6.1.15, 3.6.1.3, 3.6.1.5, 3.6.5.-, 3.6.5.1, 3.6.5.2, 3.6.5.3, 3.6.5.4, 3.6.5.5, 3.6.5.6, 3.6.5.n1
   H(+) + H2O + GTP ⇌ H(+) + GDP(2-) + phosphate  (intracellular)
   Genes: MetaCyc_GJ2S_941_MONOMER or MetaCyc_GJ2S_1723_MONOMER or MetaCyc_GJ2S_1908_MONOMER

44. guanosine-3',5'-bis(diphosphate) 3'-diphosphohydrolase, EC 3.1.7.2
   H(+) + guanosine 3',5'-bis(diphosphate) + H2O ⇌ diphosphate(3-) + GDP(2-)  (intracellular)
   Genes: MetaCyc_GJ2S_856_MONOMER

45. GMP:diphosphate 5-phospho-alpha-D-ribosyltransferase, EC 2.4.2.22, 2.4.2.7, 2.4.2.8
   guanine + 5-phosphoribosyl diphosphate ⇌ diphosphate(3-) + GMP(3-)  (intracellular)
   Genes: LAF_0220 or LAF_1478 or LAF_0630 or LAF_0926 or MetaCyc_GJ2S_230_MONOMER or MetaCyc_GJ2S_1541_MONOMER

46. GTP diphosphohydrolase (diphosphate-forming), EC 3.5.4.25, 3.6.1.19, 3.6.1.55, 3.6.1.8, 3.6.1.9
   H2O + GTP ⇌ H(+) + diphosphate(3-) + GMP(3-)  (intracellular)
   Genes: LAF_0532

47. Xanthosine-5'-phosphate:ammonia ligase (AMP-forming), EC 6.3.4.1, 6.3.5.2
   2 H(+) + diphosphate(3-) + GMP(3-) + AMP ⇌ NH4(+) + 5'-xanthylate(2-) + ATP  (intracellular)

48. Deoxyadenosine aminohydrolase, EC 3.5.4.17, 3.5.4.4
   H(+) + H2O + 2'-deoxyadenosine ⇌ NH4(+) + 2'-deoxyinosine  (intracellular)
   Genes: MetaCyc_GJ2S_302_MONOMER

49. Deoxyinosine:orthophosphate ribosyltransferase, EC 2.4.2.1, 2.4.2.4
   hypoxanthine + 2-deoxy-alpha-D-ribose 1-phosphate(2-) ⇌ phosphate + 2'-deoxyinosine  (intracellular)

50. IMP:NAD+ oxidoreductase, EC 1.1.1.205
   H(+) + NADH(2-) + 5'-xanthylate(2-) ⇌ IMP(2-) + H2O + NAD(+)  (intracellular)
   Genes: LAF_0081 or MetaCyc_GJ2S_83_MONOMER

51. Inosine 5'-triphosphate pyrophosphohydrolase, EC 3.6.1.-, 3.6.1.19, 3.6.1.8
   H2O + ITP(3-) ⇌ H(+) + diphosphate(3-) + IMP(2-)  (intracellular)
   Genes: LAF_0532

52. IMP 1,2-hydrolase (decyclizing), EC 2.1.2.3, 3.5.4.10
   IMP(2-) + H2O ⇌ 5-formamido-1-(5-phospho-D-ribosyl)imidazole-4-carboxamide(2-)  (intracellular)
   Genes: LAF_0131 or MetaCyc_GJ2S_133_MONOMER

53. 10-Formyltetrahydrofolate:5'-phosphoribosyl-5-amino-4-imidazolecarboxamide formyltransferase, EC 2.1.2.3
   10-formyltetrahydrofolate(2-) + 5-amino-1-(5-phospho-D-ribosyl)imidazole-4-carboxamide(2-) ⇌ 5-formamido-1-(5-phospho-D-ribosyl)imidazole-4-carboxamide(2-) + (6S)-5,6,7,8-tetrahydrofolate  (intracellular)
   Genes: LAF_0131 or LAF_0117 or LAF_0130 or MetaCyc_GJ2S_133_MONOMER

54. 5-formaminoimidazole-4-carboxamide-1-beta-D-ribofuranosyl 5'-monophosphate synthetase, EC 6.3.4.-
   ATP + 5-amino-1-(5-phospho-D-ribosyl)imidazole-4-carboxamide(2-) + formate ⇌ 5-formamido-1-(5-phospho-D-ribosyl)imidazole-4-carboxamide(2-) + ADP + phosphate  (intracellular)
   Genes: LAF_0131

55. 10-Formyltetrahydrofolate:5'-phosphoribosylglycinamide formyltransferase, EC 2.1.2.2
   H(+) + N(2)-formyl-N(1)-(5-phospho-D-ribosyl)glycinamide(2-) + (6S)-5,6,7,8-tetrahydrofolate ⇌ 10-formyltetrahydrofolate(2-) + N(1)-(5-phospho-D-ribosyl)glycinamide(1-)  (intracellular)
   Genes: LAF_0130 or LAF_0117 or LAF_0131 or MetaCyc_GJ2S_132_MONOMER

56. 5-Phospho-D-ribosylamine:glycine ligase (ADP-forming), EC 6.3.4.13
   H(+) + N(1)-(5-phospho-D-ribosyl)glycinamide(1-) + ADP + phosphate ⇌ glycine + ATP + 5-phosphonato-D-ribosylaminium(1-)  (intracellular)
   Genes: LAF_0132 or MetaCyc_GJ2S_134_MONOMER

57. 5-Formiminotetrahydrofolate:glycine N-formiminotransferase, EC 2.1.2.4
   glycine + 5-formimidoyltetrahydrofolate(2-) ⇌ N-formimidoylglycine zwitterion + (6S)-5,6,7,8-tetrahydrofolate  (intracellular)
   Genes: MetaCyc_GJ2S_360_MONOMER

58. 5'-Inosinate phosphoribohydrolase, EC 3.2.2.12
   hypoxanthine + D-ribose 5-phosphate ⇌ IMP(2-) + H2O  (intracellular)
   Genes: LAF_0220

59. XTP pyrophosphohydrolase, EC 3.6.1.-, 3.6.1.19
   H(+) + diphosphate(3-) + 5'-xanthylate(2-) ⇌ XTP(3-) + H2O  (intracellular)
   Genes: LAF_0532 or MetaCyc_GJ2S_556_MONOMER

60. 2'-Deoxyinosine-5'-triphosphate pyrophosphohydrolase, EC 3.6.1.-, 3.6.1.19
   dITP + H2O ⇌ H(+) + diphosphate(3-) + dIMP  (intracellular)
   Genes: LAF_0532

61. 1-(5'-Phosphoribosyl)-5-amino-4-imidazolecarboxamide:pyrophosphate phosphoribosyltransferase, EC 2.4.2.7
   5-phosphoribosyl diphosphate + 5-amino-4-imidazolecarboxyamide ⇌ diphosphate(3-) + 5-amino-1-(5-phospho-D-ribosyl)imidazole-4-carboxamide(2-)  (intracellular)
   Genes: LAF_0630 or LAF_0926

62. 1-(5'-Phosphoribosyl)-5-amino-4-(N-succinocarboxamide)-imidazole AMP-lyase, EC 4.3.2.2
   (2S)-2-[5-amino-1-(5-O-phosphonato-beta-D-ribosyl)imidazole-4-carboxamido]succinate ⇌ 5-amino-1-(5-phospho-D-ribosyl)imidazole-4-carboxamide(2-) + fumarate(2-)  (intracellular)
   Genes: LAF_0120 or MetaCyc_GJ2S_122_MONOMER

63. Xanthosine-5'-phosphate:L-glutamine amido-ligase (AMP-forming), EC 6.3.4.1, 6.3.5.2
   H2O + 5'-xanthylate(2-) + ATP + L-glutamine zwitterion ⇌ 2 H(+) + diphosphate(3-) + GMP(3-) + AMP + L-glutamate  (intracellular)
   Genes: MetaCyc_GJ2S_1584_MONOMER

64. (S)-Ureidoglycolate:NAD+ oxidoreductase, EC 1.1.1.154
   H(+) + NADH(2-) + oxalurate ⇌ (-)-ureidoglycolate + NAD(+)  (intracellular)
   Genes: LAF_0163

65. (S)-Ureidoglycolate:NADP+ oxidoreductase, EC 1.1.1.154
   H(+) + oxalurate + NADPH ⇌ (-)-ureidoglycolate + NADP(+)  (intracellular)
   Genes: LAF_0163 or MetaCyc_GJ2S_172_MONOMER

66. R02141, EC 3.5.2.-
   H(+) + 4-ureido-5-imidazole carboxylate ⇌ 9H-xanthine + H2O  (intracellular)

67. Xanthosine:orthophosphate ribosyltransferase, EC 2.4.2.-, 2.4.2.1
   9H-xanthine + alpha-D-ribose 1-phosphate(2-) ⇌ xanthosine + phosphate  (intracellular)

68. guanosine:phosphate alpha-D-ribosyltransferase, EC 2.4.2.1, 2.4.2.15
   guanine + alpha-D-ribose 1-phosphate(2-) ⇌ guanosine + phosphate  (intracellular)

69. Adenosine:phosphate alpha-D-ribosyltransferase, EC 2.4.2.1, 2.4.2.28
   adenosine + phosphate ⇌ adenine + alpha-D-ribose 1-phosphate(2-)  (intracellular)
   Genes: LAF_1704

70. Deoxyadenosine:orthophosphate ribosyltransferase, EC 2.4.2.1, 2.4.2.4
   adenine + 2-deoxy-alpha-D-ribose 1-phosphate(2-) ⇌ 2'-deoxyadenosine + phosphate  (intracellular)

71. D-Ribose 1,5-phosphomutase, EC 5.4.2.2, 5.4.2.7
   alpha-D-ribose 1-phosphate(2-) ⇌ D-ribose 5-phosphate  (intracellular)
   Genes: LAF_0350

72. ATP:D-ribose-5-phosphate diphosphotransferase, EC 2.7.6.1
   H(+) + AMP + 5-phosphoribosyl diphosphate ⇌ ATP + D-ribose 5-phosphate  (intracellular)
   Genes: LAF_0196 or LAF_0594 or MetaCyc_GJ2S_206_MONOMER or MetaCyc_GJ2S_638_MONOMER

73. ADP-ribose ribophosphohydrolase, EC 3.6.1.-, 3.6.1.13, 3.6.1.21, 3.6.1.53
   H2O + ADP-D-ribose ⇌ 2 H(+) + AMP + D-ribose 5-phosphate  (intracellular)
   Genes: LAF_0584 or MetaCyc_GJ2S_628_MONOMER

74. 1-(5-Phosphoribosyl)-5-amino-4-carboxyimidazole:L-aspartate ligase (ADP-forming), EC 6.3.2.6
   H(+) + (2S)-2-[5-amino-1-(5-O-phosphonato-beta-D-ribosyl)imidazole-4-carboxamido]succinate + ADP + phosphate ⇌ ATP + L-aspartate(1-) + 5-amino-1-(5-phosphonato-D-ribosyl)imidazole-4-carboxylate  (intracellular)
   Genes: LAF_0124 or MetaCyc_GJ2S_126_MONOMER

75. 5-carboxyamino-1-(5-phospho-D-ribosyl)imidazole carboxymutase, EC 5.4.99.18
   5-amino-1-(5-phosphonato-D-ribosyl)imidazole-4-carboxylate ⇌ 5-carboxylatoamino-1-(5-O-phosphonato-D-ribosyl)imidazole(3-)  (intracellular)
   Genes: LAF_0118 or MetaCyc_GJ2S_120_MONOMER

76. ATP:ADP phosphatransferase, EC 2.4.2.12, 2.7.4.6, 3.6.4.10
   ATP + ADP ⇌ ATP + ADP  (intracellular)
   Genes: LAF_1008 or LAF_0868

77. ATP:AMP phosphotransferase, EC 2.7.4.3
   AMP + ATP ⇌ 2 ADP  (intracellular)
   Genes: LAF_1494 or MetaCyc_GJ2S_1557_MONOMER

78. ATP:IDP phosphotransferase, EC 2.7.4.6
   H(+) + ATP + IDP ⇌ ITP(3-) + ADP  (intracellular)
   Genes: LAF_1008

79. guanosine 3'-diphosphate 5'-triphosphate 5'-phosphohydrolase, EC 3.6.1.11, 3.6.1.40
   2 H(+) + guanosine 3',5'-bis(diphosphate) + phosphate ⇌ H(+) + guanosine 3'-diphosphate 5'-triphosphate + H2O  (intracellular)
   Genes: LAF_0180 or LAF_0293 or LAF_0295 or MetaCyc_GJ2S_315_MONOMER

80. ATP:GTP 3'-diphosphotransferase, EC 2.7.6.5
   H(+) + AMP + guanosine 3'-diphosphate 5'-triphosphate ⇌ ATP + GTP  (intracellular)
   Genes: LAF_0560 or LAF_0811 or MetaCyc_GJ2S_604_MONOMER or MetaCyc_GJ2S_856_MONOMER

81. ATP:dIDP phosphotransferase, EC 2.7.4.6
   dIDP + ATP ⇌ dITP + ADP  (intracellular)
   Genes: LAF_1008

82. Allantoin amidohydrolase, EC 3.5.2.5
   H2O + Allantoin ⇌ H(+) + allantoate  (intracellular)
   Genes: MetaCyc_GJ2S_1251_MONOMER

83. Carbamoyl-phosphate:oxamate carbamoyltransferase, EC 2.1.3.5
   oxalurate + phosphate ⇌ carbamoyl phosphate(2-) + oxamate  (intracellular)

84. ATP phosphohydrolase, EC 3.6.3.6
   H2O + ATP ⇌ H(+) + ADP + phosphate  (intracellular)
   Genes: MetaCyc_GJ2S_189_MONOMER or MetaCyc_GJ2S_350_MONOMER or MetaCyc_GJ2S_922_MONOMER or MetaCyc_GJ2S_1720_MONOMER

Genes: LAF_0868, LAF_1008, MetaCyc_GJ2S_913_MONOMER, LAF_0196, LAF_0594, MetaCyc_GJ2S_206_MONOMER, MetaCyc_GJ2S_638_MONOMER, LAF_0350, LAF_0279, LAF_0280, MetaCyc_GJ2S_299_MONOMER, MetaCyc_GJ2S_300_MONOMER, MetaCyc_GJ2S_1741_MONOMER, MetaCyc_GJ2S_1742_MONOMER, MetaCyc_GJ2S_1743_MONOMER, MetaCyc_GJ2S_1744_MONOMER, MetaCyc_GJ2S_1826_MONOMER, LAF_0162, LAF_0160, MetaCyc_GJ2S_169_MONOMER, LAF_0163, MetaCyc_GJ2S_172_MONOMER, LAF_0128, MetaCyc_GJ2S_130_MONOMER, LAF_0132, MetaCyc_GJ2S_134_MONOMER, LAF_0130, LAF_0117, LAF_0131, MetaCyc_GJ2S_132_MONOMER, LAF_0129, MetaCyc_GJ2S_131_MONOMER, MetaCyc_GJ2S_133_MONOMER, LAF_0120, MetaCyc_GJ2S_122_MONOMER, LAF_0124, MetaCyc_GJ2S_126_MONOMER, LAF_0201, LAF_1254, LAF_1489, LAF_1522, LAF_1523, LAF_1376, LAF_0002, LAF_0283, LAF_0289, LAF_0377, LAF_0611, LAF_0722, LAF_0867, LAF_1317, MetaCyc_GJ2S_1053_MONOMER, LAF_1494, MetaCyc_GJ2S_1557_MONOMER, LAF_0044, MetaCyc_GJ2S_45_MONOMER, LAF_0630, LAF_0926, MetaCyc_GJ2S_674_MONOMER, MetaCyc_GJ2S_971_MONOMER, LAF_1704, LAF_0081, MetaCyc_GJ2S_83_MONOMER, LAF_0220, MetaCyc_GJ2S_230_MONOMER, MetaCyc_GJ2S_1541_MONOMER, LAF_1478, LAF_1255, LAF_1666, MetaCyc_GJ2S_1302_MONOMER, MetaCyc_GJ2S_1735_MONOMER, LAF_1014, MetaCyc_GJ2S_1060_MONOMER, LAF_0180, LAF_0293, LAF_0295, MetaCyc_GJ2S_315_MONOMER, LAF_0560, LAF_0811, MetaCyc_GJ2S_604_MONOMER, MetaCyc_GJ2S_856_MONOMER, LAF_0125, LAF_0126, LAF_0127, MetaCyc_GJ2S_127_MONOMER, MetaCyc_GJ2S_128_MONOMER, MetaCyc_GJ2S_129_MONOMER, LAF_0532, MetaCyc_GJ2S_556_MONOMER, LAF_0584, MetaCyc_GJ2S_628_MONOMER, LAF_0299, MetaCyc_GJ2S_319_MONOMER, LAF_0119, LAF_1477, MetaCyc_GJ2S_121_MONOMER, LAF_0118, MetaCyc_GJ2S_120_MONOMER, MetaCyc_GJ2S_1540_MONOMER, MetaCyc_GJ2S_360_MONOMER, MetaCyc_GJ2S_1251_MONOMER, MetaCyc_GJ2S_941_MONOMER, MetaCyc_GJ2S_1723_MONOMER, MetaCyc_GJ2S_1908_MONOMER, MetaCyc_GJ2S_302_MONOMER, MetaCyc_GJ2S_189_MONOMER, MetaCyc_GJ2S_350_MONOMER, MetaCyc_GJ2S_922_MONOMER, MetaCyc_GJ2S_1720_MONOMER, MetaCyc_GJ2S_1394_MONOMER, MetaCyc_GJ2S_1603_MONOMER, MetaCyc_GJ2S_1584_MONOMER

Subsystem: Purine metabolism